Bacillus subtilis 46.1-3 (Dengtongchu/Genome-metabolic-model): 4 hydroxyphenylacetate catabolism
Organism: Bacillus subtilis
11 reactions and 2 genes.
The model file names no subsystems; reactions are grouped by the subsystem or pathway that their identifiers have in BiGG, VMH, KEGG or MetaCyc, so a group may be only a fragment of its pathway.

1. 4 hydroxyphenylacetate 3 monooxygenase FADH2 (4HOXPACMOF), EC 1.14.14.9
   4-Hydroxyphenylacetate + Flavin adenine dinucleotide reduced + O2 => 3-4-Dihydroxyphenylacetate + Flavin adenine dinucleotide oxidized + H2O  (cytosol)
   Genes: NODE_67_length_8715_cov_97_122679_11

2. 3 4 dihydroxyphenylacetate 2 3 dioxygenase (DHPDO), EC 1.13.11.15
   3-4-Dihydroxyphenylacetate + O2 => 2-Hydroxy-5-carboxymethylmuconate-Semialdehyde + H+  (cytosol)

3. 4 carboxy 2 hydroxymuconate 6 semialdehyde dehydrogenase (CMCMSAD), EC 1.1.1.312, 1.2.1.60
   2-Hydroxy-5-carboxymethylmuconate-Semialdehyde + H2O + Nicotinamide adenine dinucleotide => 5-Carboxymethyl-2-hydroxymuconate + 2 H+ + Nicotinamide adenine dinucleotide - reduced  (cytosol)

4. 5 carboxymethyl 2 hydroxymuconate delta isomerase (CMHMI), EC 5.3.3.10
   5-Carboxymethyl-2-hydroxymuconate => 5-Carboxy-2-oxohept-3-enedioate  (cytosol)

5. 5 carboxy 2 oxohept 3 enedioate decarboxylation (OPTCCL)
   5-Carboxy-2-oxohept-3-enedioate + H+ => 2-Hydroxyhepta-2-4-dienedioate + CO2  (cytosol)
   Genes: NODE_21_length_65112_cov_104_561672_45

6. 2hh24dd hydratase (2HH24DDH)
   2-Hydroxyhepta-2-4-dienedioate + H2O => 4-Hydroxy-2-ketopimelate  (cytosol)

7. 4h2kpi Lyase (4H2KPILY), EC 4.1.2.52
   4-Hydroxy-2-ketopimelate => Pyruvate + Succinic semialdehyde  (cytosol)

8. 4 hydroxyphenylacetate 3 monooxygenase FADH2 (4HOXPACMOF_1), EC 1.14.14.9
   4 Hydroxyphenylacetic acid C8H8O3 + Flavin adenine dinucleotide reduced + O2 => 3-4-Dihydroxyphenylacetate + Flavin adenine dinucleotide oxidized + H2O  (cytosol)
   Genes: NODE_67_length_8715_cov_97_122679_11

9. 3 4 dihydroxyphenylacetate 2 3 dioxygenase (34DHPACDO), EC 1.13.11.15
   3-4-Dihydroxyphenylacetate + O2 => 2-Hydroxy-5-carboxymethylmuconate-Semialdehyde + H+  (cytosol)

10. 4 hydroxyphenylacetate 3 monooxygenase nadh (4HOXPACMON), EC 1.14.14.9
   4 Hydroxyphenylacetic acid C8H8O3 + H+ + Nicotinamide adenine dinucleotide - reduced + O2 => 3-4-Dihydroxyphenylacetate + H2O + Nicotinamide adenine dinucleotide  (cytosol)
   Genes: NODE_67_length_8715_cov_97_122679_11

11. 4 hydroxyphenylacetate 3 monooxygenase nadh (HPA3MO), EC 1.14.14.9
   4-Hydroxyphenylacetate + H+ + Nicotinamide adenine dinucleotide - reduced + O2 => 3-4-Dihydroxyphenylacetate + H2O + Nicotinamide adenine dinucleotide  (cytosol)
   Genes: NODE_67_length_8715_cov_97_122679_11